One subsystem of FNED7-bin-2 (celawson87/reverseEcology), a genome-scale metabolic model of an organism or community that the file does not name: 9 reactions and 11 genes.
The model file names no subsystems; reactions are grouped by the subsystem or pathway that their identifiers have in BiGG, VMH, KEGG or MetaCyc, so a group may be only a fragment of its pathway.

1. ATP:L-rhamnulose 1-phosphotransferase, EC 2.7.1.5
   ATP + L-Rhamnulose ⇌ ADP + H+ + L-Rhamnulose 1-phosphate  (cytosol)
   Genes: FNED7-bin-2_CDS_1633

2. GDP-L-fucose:NADP+ 4-oxidoreductase (3,5-epimerizing), EC 1.1.1.271
   NADP + GDP-L-fucose ⇌ NADPH + H+ + GDP-4-dehydro-D-rhamnose  (cytosol)
   Genes: FNED7-bin-2_CDS_2221

3. D-Glucitol:NAD+ 2-oxidoreductase, EC 1.1.1.124, 1.1.1.138, 1.1.1.14
   NAD + Sorbitol ⇌ NADH + H+ + D-Fructose  (cytosol)
   Genes: FNED7-bin-2_CDS_1497

4. ATP:D-fructose 1-phosphotransferase, EC 2.7.1.3
   ATP + D-Fructose ⇌ ADP + H+ + D-fructose-1-phosphate  (cytosol)
   Genes: FNED7-bin-2_CDS_1634

5. D-Fructose 1-phosphate D-glyceraldehyde-3-phosphate-lyase, EC 4.1.2.13
   D-fructose-1-phosphate ⇌ Glycerone-phosphate + D-Glyceraldehyde  (cytosol)
   Genes: FNED7-bin-2_CDS_2238

6. D-Mannitol:NAD+ 2-oxidoreductase, EC 1.1.1.11, 1.1.1.124, 1.1.1.138
   NAD + D-Mannitol ⇌ NADH + H+ + D-Fructose  (cytosol)
   Genes: FNED7-bin-2_CDS_1764

7. D-Mannose 6-phosphate 1,6-phosphomutase, EC 5.4.2.8
   D-mannose-6-phosphate ⇌ D-Mannose1-phosphate  (cytosol)
   Genes: FNED7-bin-2_CDS_2081 or FNED7-bin-2_CDS_2122

8. GDP:D-mannose-1-phosphate guanylyltransferase, EC 2.7.7.22
   GDP + D-Mannose1-phosphate ⇌ Phosphate + GDP-mannose  (cytosol)
   Genes: (FNED7-bin-2_CDS_2663 or FNED7-bin-2_CDS_1646) or (FNED7-bin-2_CDS_1646 or FNED7-bin-2_CDS_2663)

9. GDP mannose 4 6 hydro lyase GDP 4 dehydro 6 deoxy D mannose forming, EC 4.2.1.47
   GDP-mannose → H2O + GDP-4-dehydro-D-rhamnose  (cytosol)
   Genes: FNED7-bin-2_CDS_2222

Genes: FNED7-bin-2_CDS_2222, FNED7-bin-2_CDS_1633, FNED7-bin-2_CDS_1634, FNED7-bin-2_CDS_2238, FNED7-bin-2_CDS_2663, FNED7-bin-2_CDS_1646, FNED7-bin-2_CDS_2221, FNED7-bin-2_CDS_1497, FNED7-bin-2_CDS_1764, FNED7-bin-2_CDS_2081, FNED7-bin-2_CDS_2122

Subsystem: Fructose and mannose metabolism